292800.0 (lanl/friendlyNets): Glycerolipid metabolism
Organism: Flavonifractor plautii
3 reactions and 13 genes.
The model file names no subsystems; reactions are grouped by the subsystem or pathway that their identifiers have in BiGG, VMH, KEGG or MetaCyc, so a group may be only a fragment of its pathway.

1. glycerol:NAD+ 2-oxidoreductase (rxn00762_c0), EC 1.1.1.6
   Glycerol + NAD <=> Glycerone + NADH + H+  (cytosol)
   Genes: UQT49323.1 or UQT49251.1 or UQT49324.1 or UQT50590.1 or UQT49322.1 or UQT50630.1

2. Glycerol:NAD+ oxidoreductase (rxn00763_c0), EC 1.1.1.-, 1.1.1.1, 1.1.1.21
   NAD + Glycerol <=> D-Glyceraldehyde + NADH + H+  (cytosol)
   Genes: UQT48716.1 or UQT48715.1 or UQT50119.1 or UQT48714.1 or UQT49029.1

3. D-Glyceraldehyde:NAD+ oxidoreductase (rxn01286_c0), EC 1.2.1.3
   H2O + NAD + D-Glyceraldehyde => NADH + 2 H+ + Glycerate  (cytosol)
   Genes: UQT48349.1 or UQT48348.1

Genes: UQT49323.1, UQT49251.1, UQT49324.1, UQT50590.1, UQT49322.1, UQT50630.1, UQT48716.1, UQT48715.1, UQT50119.1, UQT48714.1, UQT49029.1, UQT48349.1, UQT48348.1